Path2Models BMID000000142178: Reactions with no subsystem
Organism: butyrate-producing bacterium SSC/2
16 reactions and 31 genes.

1. succinate:acceptor oxidoreductase, EC 1.3.99.1
   AH2 + fumarate(2-) ⇌ succinate(2-) + an oxidized electron acceptor  (intracellular)
   Genes: CL2_03580

2. O3-acetyl-L-serine:thiosulfate 2-amino-2-carboxyethyltransferase (reducing, L-cysteine-forming), EC 2.5.1.47, 2.5.1.49, 4.2.99.8
   H(+) + thioredoxin + trioxidosulfanidosulfate(1-) + O-acetyl-L-serine zwitterion ⇌ thioredoxin disulfide + acetate + L-cysteine zwitterion + HSO(3)(-)  (intracellular)
   Genes: CL2_19850 or CL2_31080 or CL2_03680

3. citrate oxaloacetate-lyase (forming acetate from the pro-S carboxymethyl group of citrate), EC 4.1.3.6
   citrate ⇌ acetate + oxaloacetate  (intracellular)
   Genes: CL2_25210 or CL2_28290

4. Cystathionine L-homocysteine-lyase (deaminating), EC 4.4.1.8
   H2O + cystathionine ⇌ homocysteine zwitterion + NH4(+) + pyruvate  (intracellular)
   Genes: CL2_13520

5. 2-Acetolactate pyruvate-lyase (carboxylating), EC 2.2.1.6
   pyruvate + 2-Hydroxyethyl-ThPP ⇌ H(+) + 2-acetyllactate + Thiamine diphosphate  (intracellular)
   Genes: CL2_03010 or CL2_10500 or CL2_11030

6. pyruvate:NAD+ 2-oxidoreductase (CoA-acetylating), EC 1.2.1.-, 1.2.1.51, 1.2.4.1, 1.8.1.4, 2.3.1.12
   CoA + pyruvate + NAD(+) ⇌ NADH(2-) + CO(2) + acetyl-CoA(4-)  (intracellular)
   Genes: CL2_07090 or CL2_09780 or CL2_15450 or CL2_15570 or CL2_15580 or CL2_15590 or CL2_31230

7. Acetyl-CoA:carbon-dioxide ligase (ADP-forming), EC 6.4.1.2
   acetyl-CoA(4-) + Carboxybiotin-carboxyl-carrier protein ⇌ malonyl-CoA(5-) + Holo-[carboxylase]  (intracellular)
   Genes: CL2_05920 or CL2_05940 or CL2_05950 or CL2_05960 or CL2_28560

8. biotin-carboxyl-carrier-protein:carbon-dioxide ligase (ADP-forming), EC 6.3.4.14
   ATP + bicarbonate + Holo-[carboxylase] ⇌ Carboxybiotin-carboxyl-carrier protein + ADP + phosphate  (intracellular)
   Genes: CL2_05940 or CL2_28560 or CL2_05920 or CL2_05950 or CL2_05960

9. Tetrahydrosarcinapterin + Acetyl-CoA <=> 5-Methyl-H4SPT + CoA + CO, EC 2.3.1.-
   5,6,7,8-tetrahydrosarcinapterin + acetyl-CoA(4-) ⇌ 5-methyltetrahydrosarcinapterin(4-) + CoA + carbon monoxide(1+)  (intracellular)
   Genes: CL2_20270

10. RXN-13158.c, EC 1.1.1.85
   NAD(+) + (2R,3S)-3-isopropylmalate(2-) ⇌ NADH(2-) + CO(2) + 4-methyl-2-oxopentanoate  (intracellular)
   Genes: CL2_11000

11. L-Histidinol:NAD+ oxidoreductase, EC 1.1.1.23
   3 H(+) + 2 NADH(2-) + L-histidine zwitterion ⇌ L-histidinol(1+) + H2O + 2 NAD(+)  (intracellular)
   Genes: CL2_12120

12. citrate hydroxymutase, EC 4.2.1.3
   isocitrate(3-) ⇌ citrate  (intracellular)
   Genes: CL2_10780

13. 3-isopropylmalate dehydratase, EC 4.2.1.33
   (2S)-2-isopropylmalate(2-) ⇌ (2R,3S)-3-isopropylmalate(2-)  (intracellular)
   Genes: CL2_16820 or CL2_16840

14. BIOMASS_REACTION
   glycine + L-tyrosine zwitterion + L-aspartate(1-) + L-lysinium(1+) + L-threonine zwitterion + L-isoleucine zwitterion + L-leucine zwitterion + L-valine zwitterion + L-argininium(1+) + L-asparagine zwitterion + glutamate(1-) + L-glutamine zwitterion + L-proline + L-histidine zwitterion + L-alanine zwitterion + L-serine + L-cysteine zwitterion + L-methionine zwitterion + L-phenylalanine + L-tryptophan zwitterion + AMP + GMP(3-) + CMP + UMP(2-) + dAMP + dGMP(2-) + dCMP(2-) + dTMP + glycogen + ATP → ADP + phosphate + biomass  (biomass)

15. R07465
   2-iminoacetate + C15815 + L-tyrosine zwitterion ⇌ 4-methyl-5-(2-phosphonatooxyethyl)thiazole(2-)  (intracellular)
   Genes: CL2_17520

16. R07464
   4-methyl-5-(2-phosphonatooxyethyl)thiazole(2-) ⇌ C15815 + 1-deoxy-D-xylulose 5-phosphate(2-) + L-tyrosine zwitterion  (intracellular)
   Genes: CL2_17520 or CL2_17530 or CL2_21490

Genes: CL2_03580, CL2_05940, CL2_28560, CL2_05920, CL2_05950, CL2_05960, CL2_19850, CL2_31080, CL2_03680, CL2_03010, CL2_10500, CL2_11030, CL2_17520, CL2_17530, CL2_21490, CL2_13520, CL2_10780, CL2_07090, CL2_09780, CL2_15450, CL2_15570, CL2_15580, CL2_15590, CL2_31230, CL2_25210, CL2_28290, CL2_20270, CL2_11000, CL2_16820, CL2_16840, CL2_12120